One subsystem of reconB (resendislab/Modeling_Heterogeneity_Cancer_Metabolism_MICOM), a genome-scale metabolic model of Homo sapiens: 50 reactions and 27 genes.

1. acetyl-CoA carboxylase, EC 6.4.1.2
   ATP(4-) + hydrogencarbonate + acetyl-CoA(4-) → ADP(3-) + proton + hydrogenphosphate + malonyl-CoA(5-)  (cytoplasm)
   Genes: ACACA or ACACA or (ACACA and ACACB) or (ACACA and ACACB) or ACACA or (ACACB and ACACA) or (ACACA and ACACB) or ACACA or (ACACA and ACACB) or ACACA

2. Palmitoyl-CoA:L-carnitine O-palmitoyltransferase Fatty acid metabolism EC:2.3.1.21
   malonyl-CoA(5-) + (R)-carnitine + proton ⇌ coenzyme A(4-) + O-malonylcarnitine  (cytoplasm)
   Genes: CPT1A and CPT2
   Evidence: PMID 1735445, 1988962, 2355017, 6361812, 7892212

3. carnitine O-acetyltransferase, EC 2.3.1.7
   acetyl-CoA(4-) + (R)-carnitine ⇌ coenzyme A(4-) + O-acetyl-L-carnitine  (cytoplasm)
   Genes: CRAT
   Evidence: PMID 11257506, 7829107

4. fatty-acid--CoA ligase (hexadecenoate)
   ATP(4-) + coenzyme A(4-) + palmitoleate → AMP(2-) + diphosphate(3-) + (E)-hexadec-2-enoyl-CoA(4-)  (cytoplasm)
   Genes: ACSBG2 or ACSL1

5. fatty-acid--CoA ligase, EC 6.2.1.3
   ATP(4-) + coenzyme A(4-) + alpha-linolenate ⇌ AMP(2-) + diphosphate(3-) + alpha-linolenoyl-CoA  (cytoplasm)
   Genes: ACSL1
   Evidence: PMID 15292367

6. fatty-acid--CoA ligase, EC 6.2.1.3
   ATP(4-) + coenzyme A(4-) + all-cis-octadeca-6,9,12,15-tetraenoic acid ⇌ AMP(2-) + diphosphate(3-) + (6Z,9Z,12Z,15Z)-octadecatetraenoyl-CoA(4-)  (cytoplasm)
   Genes: ACSL1
   Evidence: PMID 15292367

7. EC:6.2.1.3
   ATP(4-) + coenzyme A(4-) + palmitoleate ⇌ AMP(2-) + diphosphate(3-) + palmitoleoyl-CoA(4-)  (cytoplasm)
   Evidence: PMID 8584017

8. EC:6.2.1.3
   ATP(4-) + coenzyme A(4-) + all-cis-octadeca-6,9,12,15-tetraenoic acid + 4 FADH2(2-) → AMP(2-) + diphosphate(3-) + stearoyl-CoA(4-) + 4 FAD  (cytoplasm)
   Genes: SLC27A2 or ACSL6 or ACSL5 or ACSBG2 or ACSL1 or ACSL3 or ACSL4
   Evidence: PMID 8584017

9. production of hexanoylcarnitine
   (R)-carnitine + hexanoyl-CoA(4-) ⇌ coenzyme A(4-) + O-hexanoylcarnitine  (cytoplasm)
   Genes: CPT1C or CPT1A or CPT1B
   Evidence: PMID 8214594, 8491807, 8496747

10. Acetyl-Coa carboxylase, beta isoform, EC 6.4.1.2
   acetyl-CoA(4-) + ATP(4-) + hydrogencarbonate → proton + ADP(3-) + malonyl-CoA(5-) + hydrogenphosphate  (mitochondrion)
   Genes: ACACB
   Evidence: PMID 10677481
   Note: TDV (9/14/2004)

11. Palmitoyl-CoA:L-carnitine O-palmitoyltransferase Fatty acid metabolism EC:2.3.1.21
   malonyl-CoA(5-) + (R)-carnitine + proton ⇌ coenzyme A(4-) + O-malonylcarnitine  (mitochondrion)
   Genes: CPT2 or CRAT
   Evidence: PMID 1735445, 1988962, 2355017, 6361812, 7892212

12. aldehyde dehydrogenase (pristanal, NAD)
   water + NAD(1-) + Pristanal c → 2 proton + NADH(2-) + pristanic acid  (cytoplasm)
   Genes: ALDH3A2
   Evidence: PMID 11591435, 8528251

13. fatty-acyl-ACP hydrolase, EC 3.1.2.14
   water + palmitoyl-[acyl-carrier protein] ⇌ proton + acyl-carrier protein + palmitate  (cytoplasm)
   Genes: OLAH or FASN
   Evidence: PMID 9159116

14. fatty-acyl-ACP hydrolase, EC 3.1.2.14
   water + trans-Hexadec-2-enoyl-[acp] ⇌ proton + acyl-carrier protein + palmitoleate  (cytoplasm)
   Genes: OLAH
   Evidence: PMID 9159116

15. formate dehydrogenase, EC 1.2.1.2
   NAD(1-) + formate → NADH(2-) + carbon dioxide  (cytoplasm)
   Genes: ALDH1L1

16. lipase, extracellular, EC 3.1.1.3
   water + diglyceride → proton + monoglyceride + fatty acid anion  (extracellular space)
   Genes: LIPC
   Evidence: PMID 14630921
   Note: carbonyl and extra H accounted for in R group NJ

17. Palmitoyl-CoA:L-carnitine O-palmitoyltransferase Fatty acid metabolism EC:2.3.1.21
   (R)-carnitine + linoleoyl-CoA ⇌ coenzyme A(4-) + O-linoelaidylcarnitine  (endoplasmic reticulum)
   Evidence: PMID 1735445, 1988962, 2355017, 6361812, 7892212

18. fatty acid activation(C16DC)er
   ATP(4-) + coenzyme A(4-) + hexadecanedioic acid → AMP(2-) + diphosphate(3-) + hexadecanedioylcoa + 2 proton  (endoplasmic reticulum)
   Genes: ACSL5
   Evidence: PMID 15060085
   Note: the enzyme is not yet charecterized at the molecular level.this evidence taken from mouse experiment.

19. transport of hexadecanedioyl coa
   hexadecanedioylcoa [endoplasmic reticulum] ⇌ hexadecanedioylcoa [cytoplasm]
   Genes: DBI
   Evidence: PMID 11859412, 16908521, 20511713, 8001684
   Note: required for the production of C16DC. acyl coA binding protein is localized in cytosol, nucelus, golgi, E.R., mitochondrial inter memebrane space. In mitochondria its released when the integrity of the organelle is compromised. It has wide role in lipid metabolism, also acts as a coA transporter between different cellular compartments. can transport accumulated acyl coAs from cutosol into mitochondria for beta oxidation or into cytosol for either transport into other compartemnts or for elliciting signalling cascades.

20. transport of hexadecanedioyl coa
   hexadecanedioylcoa [endoplasmic reticulum] → hexadecanedioylcoa [peroxisome]
   Genes: DBI
   Evidence: PMID 11859412, 16908521, 20511713, 8001684
   Note: required for the production of short chain DC in peroxisomes. Alternatively C16 DC can also be produced from C18DC and other higher DC. Peroxisomes does not contain ACBP, so this reaction is irrerversible

21. fatty acid beta oxidation(C16DC-->C14DC)x
   NAD(1-) + coenzyme A(4-) + dioxygen + water + hexadecanedioylcoa → proton + NADH(2-) + acetyl-CoA(4-) + hydrogen peroxide + tetradecanedioylcoa  (peroxisome)
   Genes: ACOX1 and EHHADH and HSD17B4 and ACAA1
   Evidence: PMID 15060085, 9827430
   Note: to acetyl coA and accumulates and then combines with free carnitine and ultimately excreated in urine

22. carnitine O-acetyltransferase, reverse direction, peroxisomal, EC 2.3.1.7
   acetyl-CoA(4-) + (R)-carnitine ⇌ coenzyme A(4-) + O-acetyl-L-carnitine  (peroxisome)
   Genes: CRAT
   Evidence: PMID 7829107

23. fatty acid beta oxidation(C10DC-->C8DC)
   NAD(1-) + coenzyme A(4-) + dioxygen + water + sebacoylcoa → proton + NADH(2-) + acetyl-CoA(4-) + hydrogen peroxide + suberylcoa  (peroxisome)
   Genes: ACOX1 and EHHADH and HSD17B4 and ACAA1
   Evidence: PMID 15060085, 9827430

24. RE3076, EC 1.2.1.48
   NAD(1-) + water + Pristanal c ⇌ 2 proton + NADH(2-) + pristanic acid  (peroxisome)
   Evidence: PMID 11356164, 9662422

25. fatty acid beta oxidation(C8DC-->C6DC)x
   NAD(1-) + coenzyme A(4-) + dioxygen + water + suberylcoa → proton + NADH(2-) + acetyl-CoA(4-) + hydrogen peroxide + adipoyl-CoA  (peroxisome)
   Genes: ACOX1 and EHHADH and HSD17B4 and ACAA1
   Evidence: PMID 15060085, 9827430

26. fatty acid beta oxidation(C6DC-->C4DC)x
   NAD(1-) + coenzyme A(4-) + dioxygen + water + adipoyl-CoA → proton + NADH(2-) + acetyl-CoA(4-) + hydrogen peroxide + succinyl-CoA(5-)  (peroxisome)
   Genes: ACOX1 and EHHADH and HSD17B4 and ACAA1
   Evidence: PMID 15060085, 9827430

27. thioesterification of succinyl coa for release into cytosol, EC 3.1.2.3
   water + succinyl-CoA(5-) → proton + coenzyme A(4-) + succinate(2-)  (peroxisome)
   Genes: ACOT8 or ACOT4
   Evidence: PMID 15007068, 18538142
   Note: human peroxisomal thioesterases are ACOT-4 and ACOT-8. ACOT 4 is specific for C4DC and C5DC, where as ACOT-8 catalyzes wide range of substrates. One proton added to the product for balancing

28. fatty acid beta oxidation(C12DC-->C10DC)x
   NAD(1-) + coenzyme A(4-) + dioxygen + water + dodecanedioylcoa → proton + NADH(2-) + acetyl-CoA(4-) + hydrogen peroxide + sebacoylcoa  (peroxisome)
   Genes: ACOX1 and EHHADH and HSD17B4 and ACAA1
   Evidence: PMID 15060085, 9827430

29. fatty acid beta oxidation(C14DC-->C12DC)x
   NAD(1-) + coenzyme A(4-) + dioxygen + water + tetradecanedioylcoa → proton + NADH(2-) + acetyl-CoA(4-) + hydrogen peroxide + dodecanedioylcoa  (peroxisome)
   Genes: ACOX1 and EHHADH and HSD17B4 and ACAA1
   Evidence: PMID 12651823, 15060085, 9827430
   Note: as a C3DC.HMDB02095,PMID: 12651823

30. transport of succinate by diffusion
   succinate(2-) [peroxisome] ⇌ succinate(2-) [cytoplasm]
   Note: simple diffusion of fatty acids freely across membranes

31. fatty acid omega oxidation(w-OHC16-->C16DC)c
   water + 2 NAD(1-) + 16-hydroxypalmitate → proton + 2 NADH(2-) + hexadecanedioic acid  (cytoplasm)
   Genes: ADH5 and ALDH3A2
   Evidence: PMID 15060085
   Note: undergoes series of beta oxidation cycles to generate C8DC,C6DC,C4DC and acetate. The extra one proton was obtained in the product, from the aldehyde form of the omega-hydroxy palmitic acid (i.e. An intermediate not shown in this reaction). This was done in-order to balance the reaction and also to obtain the dicarboxylic form of the palmitic acid.

32. transport of hexadecanedioc acid by diffusion
   hexadecanedioic acid [cytoplasm] ⇌ hexadecanedioic acid [endoplasmic reticulum]
   Evidence: PMID 10331655, 11478366
   Note: free fatty acids transported by simple diffusion, fatty acid transport proteins may be involved. Depends on the physiological concentration of these fatty acids.

33. Active transport
   propionyl-CoA(4-) [cytoplasm] + (R)-carnitine [mitochondrion] → propionyl-CoA(4-) [mitochondrion] + (R)-carnitine [cytoplasm]
   Evidence: PMID 12133002, 4475632, 5810070

34. carnitine O-palmitoyltransferase, EC 2.3.1.21
   (R)-carnitine + linoelaidyl coenzyme A → coenzyme A(4-) + O-linoelaidylcarnitine  (cytoplasm)
   Genes: CPT1C or CPT1A or CPT1B

35. transport of 2-methylcrotonoyl-CoA into cytosol
   2-methylcrotonoyl-CoA(4-) [mitochondrion] ⇌ 2-methylcrotonoyl-CoA(4-) [cytoplasm]
   Genes: DBI
   Evidence: PMID 11859412, 16908521, 20511713, 8001684
   Note: acyl coA binding protein is localized in cytosol, nucelus, golgi, E.R., mitochondrial inter memebrane space. In mitochondria its released when the integrity of the organelle is compromised. It has wide role in lipid metabolism, also acts as a coA transporter between different cellular compartments. can transport accumulated acyl coAs from cutosol into mitochondria for beta oxidation or into cytosol for either transport into other compartemnts or for elliciting signalling cascades.

36. transport of (R)-3-hydroxybutanoyl-CoA into cytosol
   (R)-3-hydroxybutanoyl-CoA(4-) [mitochondrion] ⇌ (R)-3-hydroxybutanoyl-CoA(4-) [cytoplasm]
   Genes: DBI
   Evidence: PMID 11859412, 16908521, 20511713, 8001684
   Note: acyl coA binding protein is localized in cytosol, nucelus, golgi, E.R., mitochondrial inter memebrane space. In mitochondria its released when the integrity of the organelle is compromised. It has wide role in lipid metabolism, also acts as a coA transporter between different cellular compartments. can transport accumulated acyl coAs from cutosol into mitochondria for beta oxidation or into cytosol for either transport into other compartemnts or for elliciting signalling cascades.

37. transport of 3-hydroxytetradecenoyl coa from mitochondria into cytosol
   3-hydroxy tetradecenoyl-7-coa [mitochondrion] ⇌ 3-hydroxy tetradecenoyl-7-coa [cytoplasm]
   Genes: DBI
   Evidence: PMID 11859412, 16908521, 20511713, 8001684
   Note: acyl coA binding protein is localized in cytosol, nucelus, golgi, E.R., mitochondrial inter memebrane space. In mitochondria its released when the integrity of the organelle is compromised. It has wide role in lipid metabolism, also acts as a coA transporter between different cellular compartments. can transport accumulated acyl coAs from cutosol into mitochondria for beta oxidation or into cytosol for either transport into other compartemnts or for elliciting signalling cascades.

38. transport of 3-hydroxytetradeca dienoyl coa from mitochondria into cytosol
   3-hydroxy trans5,8tetradecadienoyl coa [mitochondrion] ⇌ 3-hydroxy trans5,8tetradecadienoyl coa [cytoplasm]
   Genes: DBI
   Evidence: PMID 11859412, 16908521, 20511713, 8001684
   Note: acyl coA binding protein is localized in cytosol, nucelus, golgi, E.R., mitochondrial inter memebrane space. In mitochondria its released when the integrity of the organelle is compromised. It has wide role in lipid metabolism, also acts as a coA transporter between different cellular compartments. can transport accumulated acyl coAs from cutosol into mitochondria for beta oxidation or into cytosol for either transport into other compartemnts or for elliciting signalling cascades.

39. transport of 3-hydroxy trans7,10-hexadecadienoylcoa from mitochondria into cytosol
   3-hydroxy trans7,10-hexadecadienoylcoa [mitochondrion] ⇌ 3-hydroxy trans7,10-hexadecadienoylcoa [cytoplasm]
   Genes: DBI
   Evidence: PMID 11859412, 16908521, 20511713, 8001684
   Note: acyl coA binding protein is localized in cytosol, nucelus, golgi, E.R., mitochondrial inter memebrane space. In mitochondria its released when the integrity of the organelle is compromised. It has wide role in lipid metabolism, also acts as a coA transporter between different cellular compartments. can transport accumulated acyl coAs from cutosol into mitochondria for beta oxidation or into cytosol for either transport into other compartemnts or for elliciting signalling cascades.

40. transport of glutaryl-CoA(5-) from mitochondria into cytosol
   glutaryl-CoA(5-) [mitochondrion] ⇌ glutaryl-CoA(5-) [cytoplasm]
   Genes: DBI
   Evidence: PMID 11859412, 16908521, 20511713, 8001684
   Note: acyl coA binding protein is localized in cytosol, nucelus, golgi, E.R., mitochondrial inter memebrane space. In mitochondria its released when the integrity of the organelle is compromised. It has wide role in lipid metabolism, also acts as a coA transporter between different cellular compartments. can transport accumulated acyl coAs from cutosol into mitochondria for beta oxidation or into cytosol for either transport into other compartemnts or for elliciting signalling cascades.

41. transport of (S)-3-Hydroxydecanoyl-CoA from mitochondria into the cytosol
   (S)-3-hydroxydecanoyl-CoA(4-) [mitochondrion] ⇌ (S)-3-hydroxydecanoyl-CoA(4-) [cytoplasm]
   Genes: DBI
   Evidence: PMID 11859412, 16908521, 20511713, 8001684
   Note: acyl coA binding protein is localized in cytosol, nucelus, golgi, E.R., mitochondrial inter memebrane space. In mitochondria its released when the integrity of the organelle is compromised. It has wide role in lipid metabolism, also acts as a coA transporter between different cellular compartments. can transport accumulated acyl coAs from cutosol into mitochondria for beta oxidation or into cytosol for either transport into other compartemnts or for elliciting signalling cascades.

42. transport of (S)-3-Hydroxydodecanoyl-CoA from mitochondria into the cytosol
   (S)-3-hydroxylauroyl-CoA(4-) [mitochondrion] ⇌ (S)-3-hydroxylauroyl-CoA(4-) [cytoplasm]
   Genes: DBI
   Evidence: PMID 11859412, 16908521, 20511713, 8001684
   Note: acyl coA binding protein is localized in cytosol, nucelus, golgi, E.R., mitochondrial inter memebrane space. In mitochondria its released when the integrity of the organelle is compromised. It has wide role in lipid metabolism, also acts as a coA transporter between different cellular compartments. can transport accumulated acyl coAs from cutosol into mitochondria for beta oxidation or into cytosol for either transport into other compartemnts or for elliciting signalling cascades.

43. transport of 3-hydroxyhexadecanoylcoa from mitochondria into the cytosol
   (S)-3-hydroxypalmitoyl-CoA(4-) [mitochondrion] ⇌ (S)-3-hydroxypalmitoyl-CoA(4-) [cytoplasm]
   Genes: DBI
   Evidence: PMID 11859412, 16908521, 20511713, 8001684
   Note: acyl coA binding protein is localized in cytosol, nucelus, golgi, E.R., mitochondrial inter memebrane space. In mitochondria its released when the integrity of the organelle is compromised. It has wide role in lipid metabolism, also acts as a coA transporter between different cellular compartments. can transport accumulated acyl coAs from cutosol into mitochondria for beta oxidation or into cytosol for either transport into other compartemnts or for elliciting signalling cascades.

44. transport of 3-hydroxyhexadecenoylcoa from mitochondria into the cytosol
   3-hydroxyhexadecenoylcoa [mitochondrion] ⇌ 3-hydroxyhexadecenoylcoa [cytoplasm]
   Genes: DBI
   Evidence: PMID 11859412, 16908521, 20511713, 8001684
   Note: acyl coA binding protein is localized in cytosol, nucelus, golgi, E.R., mitochondrial inter memebrane space. In mitochondria its released when the integrity of the organelle is compromised. It has wide role in lipid metabolism, also acts as a coA transporter between different cellular compartments. can transport accumulated acyl coAs from cutosol into mitochondria for beta oxidation or into cytosol for either transport into other compartemnts or for elliciting signalling cascades.

45. hexanoyl(n-C6:0)-CoA transport
   hexanoyl-CoA(4-) [mitochondrion] → hexanoyl-CoA(4-) [cytoplasm]
   Genes: DBI
   Evidence: PMID 11859412, 16908521, 20511713, 8001684
   Note: acyl coA binding protein is localized in cytosol, nucelus, golgi, E.R., mitochondrial inter memebrane space. In mitochondria its released when the integrity of the organelle is compromised. It has wide role in lipid metabolism, also acts as a coA transporter between different cellular compartments. can transport accumulated acyl coAs from cutosol into mitochondria for beta oxidation or into cytosol for either transport into other compartemnts or for elliciting signalling cascades.

46. transport of 3-hydroxyisovalerylcoa from mitochondria into the cytosol
   3-hydroxyisovaleryl-CoA [mitochondrion] ⇌ 3-hydroxyisovaleryl-CoA [cytoplasm]
   Genes: DBI
   Evidence: PMID 11859412, 16908521, 20511713, 8001684
   Note: acyl coA binding protein is localized in cytosol, nucelus, golgi, E.R., mitochondrial inter memebrane space. In mitochondria its released when the integrity of the organelle is compromised. It has wide role in lipid metabolism, also acts as a coA transporter between different cellular compartments. can transport accumulated acyl coAs from cutosol into mitochondria for beta oxidation or into cytosol for either transport into other compartemnts or for elliciting signalling cascades.

47. transport of (S)-3-Hydroxyoctadecanoyl-CoA from mitochondria into the cytosol
   (S)-3-Hydroxyoctadecanoyl-CoA [mitochondrion] ⇌ (S)-3-Hydroxyoctadecanoyl-CoA [cytoplasm]
   Genes: DBI
   Evidence: PMID 11859412, 16908521, 20511713, 8001684
   Note: acyl coA binding protein is localized in cytosol, nucelus, golgi, E.R., mitochondrial inter memebrane space. In mitochondria its released when the integrity of the organelle is compromised. It has wide role in lipid metabolism, also acts as a coA transporter between different cellular compartments. can transport accumulated acyl coAs from cutosol into mitochondria for beta oxidation or into cytosol for either transport into other compartemnts or for elliciting signalling cascades.

48. transport of 3-hydroxyoctadecenoylcoa from mitochondria into the cytosol
   3-hydroxyoctadecenoylcoa [mitochondrion] ⇌ 3-hydroxyoctadecenoylcoa [cytoplasm]
   Genes: DBI
   Evidence: PMID 11859412, 16908521, 20511713, 8001684
   Note: acyl coA binding protein is localized in cytosol, nucelus, golgi, E.R., mitochondrial inter memebrane space. In mitochondria its released when the integrity of the organelle is compromised. It has wide role in lipid metabolism, also acts as a coA transporter between different cellular compartments. can transport accumulated acyl coAs from cutosol into mitochondria for beta oxidation or into cytosol for either transport into other compartemnts or for elliciting signalling cascades.

49. transport of (S)-3-Hydroxytetradecanoyl-CoA from mitochondria into the cytosol
   (S)-3-hydroxytetradecanoyl-CoA(4-) [mitochondrion] ⇌ (S)-3-hydroxytetradecanoyl-CoA(4-) [cytoplasm]
   Genes: DBI
   Evidence: PMID 11859412, 16908521, 20511713, 8001684
   Note: acyl coA binding protein is localized in cytosol, nucelus, golgi, E.R., mitochondrial inter memebrane space. In mitochondria its released when the integrity of the organelle is compromised. It has wide role in lipid metabolism, also acts as a coA transporter between different cellular compartments. can transport accumulated acyl coAs from cutosol into mitochondria for beta oxidation or into cytosol for either transport into other compartemnts or for elliciting signalling cascades.

50. transport of 3-hydroxyoctadecadienoyl coa from mitochondria into cytosol
   3-hydroxyoctadecadienoylcoa [mitochondrion] ⇌ 3-hydroxyoctadecadienoylcoa [cytoplasm]
   Genes: DBI
   Evidence: PMID 11859412, 16908521, 20511713, 8001684
   Note: acyl coA binding protein is localized in cytosol, nucelus, golgi, E.R., mitochondrial inter memebrane space. In mitochondria its released when the integrity of the organelle is compromised. It has wide role in lipid metabolism, also acts as a coA transporter between different cellular compartments. can transport accumulated acyl coAs from cutosol into mitochondria for beta oxidation or into cytosol for either transport into other compartemnts or for elliciting signalling cascades.

Subsystem: Fatty acid oxidation